Inositol phosphate metabolism in Lactococcus lactis subsp cremoris A76
Subsystem of AGORA2 Lactococcus lactis subsp cremoris A76, a genome-scale metabolic model of Lactococcus lactis subsp cremoris A76, version 2.01. It holds 3 reactions and 1 gene.
Reactions are grouped by the subsystem they have in other AGORA2 strains.

1. Myo-Inositol 1-Phosphatase (MI1PP), EC 3.1.3.25
   Water + 1D-myo-inositol 1-phosphate(2-) -> myo-inositol + hydrogenphosphate  (cytoplasm)
   Genes: LLH_RS09760

2. Myo-Inositol 3-Phosphatase (MI3PP), EC 3.1.3.25
   Water + 1D-myo-inositol 3-phosphate(2-) -> myo-inositol + hydrogenphosphate  (cytoplasm)
   Genes: LLH_RS09760

3. Myo-Inositol 4-Phosphatase (MI4PP), EC 3.1.3.25
   Water + 1D-myo-inositol 4-phosphate(2-) -> myo-inositol + hydrogenphosphate  (cytoplasm)
   Genes: LLH_RS09760